A KEGG organism pathway
Organism: Allosphingosinicella flava (Prokaryotes > Bacteria > Alphaproteobacteria > Allosphingosinicella) (part 6 of 6)
Derived from the reference map by orthology, which does not show that the pathway is active here.

## Further reactions
Nicotinate D-ribonucleotide <=> Nicotinate D-ribonucleoside. Nicotinate D-ribonucleotide + H2O <=> Nicotinate D-ribonucleoside + Orthophosphate (R03346, EC 3.1.3.5). Catalysed by 5'-nucleotidase: IC614_04865; 5'/3'-nucleotidase: surE.
NAD+ <=> NADP+. ATP + NAD+ <=> ADP + NADP+ (R00104, EC 2.7.1.23). Catalysed by NAD+ kinase: IC614_04045.
NAD+ <=> Nicotinamide. NAD+ + Histone N6-acetyl-L-lysine + H2O <=> Nicotinamide + Histone-L-lysine + O-Acetyl-ADP-ribose + H+ (R10633, EC 2.3.1.286). Catalysed by NAD-dependent protein deacetylase/lipoamidase: IC614_06080.
NAD+ <=> Nicotinamide. NAD+ + Protein N6-acetyl-L-lysine + H2O <=> Nicotinamide + Protein lysine + O-Acetyl-ADP-ribose + H+ (R10634, EC 2.3.1.286). Catalysed by NAD-dependent protein deacetylase/lipoamidase: IC614_06080.
NAD+ <=> NADP+. NADPH + NAD+ + H+ <=> NADP+ + NADH + H+ (R13176, EC 7.1.1.1). Catalysed by proton-translocating NAD(P)+ transhydrogenase subunit alpha: IC614_05930, IC614_05940; proton-translocating NAD(P)+ transhydrogenase subunit beta: IC614_05925.
dGDP <=> dGTP. dGTP + Pyruvate <=> dGDP + Phosphoenolpyruvate (R01858, EC 2.7.1.40). Catalysed by pyruvate kinase: pyk.
dGDP <=> dGMP. ATP + dGMP <=> ADP + dGDP (R02090, EC 2.7.4.8). Catalysed by guanylate kinase: gmk.
dCDP <=> dCMP. ATP + dCMP <=> ADP + dCDP (R01665, EC 2.7.4.25). Catalysed by CMP/dCMP kinase: IC614_00890.
4-Methyl-2-oxopentanoate <=> L-Leucine. L-Leucine + H2O + NAD+ <=> 4-Methyl-2-oxopentanoate + Ammonia + NADH + H+ (R01088, EC 1.4.1.9). Catalysed by leucine dehydrogenase: IC614_03155.
Links Enzyme N6-(lipoyl)lysine + 4-Methyl-2-oxopentanoate and [Dihydrolipoyllysine-residue (2-methylpropanoyl)transferase] S-(3-methylbutanoyl)dihydrolipoyllysine. 4-Methyl-2-oxopentanoate + Enzyme N6-(lipoyl)lysine <=> [Dihydrolipoyllysine-residue (2-methylpropanoyl)transferase] S-(3-methylbutanoyl)dihydrolipoyllysine + CO2 (R01702, EC 1.2.4.4). Catalysed by 2-oxoisovalerate dehydrogenase E1 component subunit alpha: IC614_06165; 2-oxoisovalerate dehydrogenase E1 component subunit beta: IC614_06160; 2-oxoisovalerate dehydrogenase E1 component: IC614_01370.
L-Alanine <=> Pyruvate. L-Alanine + NAD+ + H2O <=> Pyruvate + Ammonia + NADH + H+ (R00396, EC 1.4.1.1). Catalysed by alanine dehydrogenase: ald (IC614_03200).
L-Alanine <=> D-Alanine (R00401, EC 5.1.1.1). Catalysed by alanine racemase: alr (IC614_01035).
4-Guanidinobutanamide <=> 4-Guanidinobutanoate. 4-Guanidinobutanamide + H2O <=> 4-Guanidinobutanoate + Ammonia (R03180, EC 3.5.1.4). Catalysed by amidase: IC614_10480.
Indole <=> L-Tryptophan. L-Serine + Indole <=> L-Tryptophan + H2O (R00674, EC 4.2.1.20). Catalysed by tryptophan synthase alpha chain: trpA; tryptophan synthase beta chain: trpB.
Pyridoxal phosphate <=> Pyridoxamine phosphate. Pyridoxamine phosphate + H2O + Oxygen <=> Pyridoxal phosphate + Ammonia + Hydrogen peroxide (R00277, EC 1.4.3.5). Catalysed by pyridoxamine 5'-phosphate oxidase: pdxH.
O-Phospho-L-serine <=> L-Cysteine. O-Phospho-L-serine + Hydrogen sulfide <=> L-Cysteine + Orthophosphate (R07274, EC 2.5.1.47). Catalysed by cysteine synthase: cysK.
Thymidine <=> dTMP. ATP + Thymidine <=> ADP + dTMP (R01567, EC 2.7.1.21). Catalysed by thymidine kinase: IC614_10680.
dTTP <=> dTMP. dTTP + H2O <=> dTMP + Diphosphate (R11323, EC 3.6.1.9, 3.6.1.-). Catalysed by nucleoside triphosphate diphosphatase: mazG; nucleoside triphosphate pyrophosphatase: maf, IC614_09390.
Thymidine <=> dTMP. dTMP + H2O <=> Thymidine + Orthophosphate (R01569, EC 3.1.3.5). Catalysed by 5'-nucleotidase: IC614_04865; 5'/3'-nucleotidase: surE.
7,8-Diaminononanoate <=> 8-Amino-7-(carboxyamino)nonanoate. 7,8-Diaminononanoate + CO2 <=> 8-Amino-7-(carboxyamino)nonanoate (R12933, EC 6.3.3.3). Catalysed by dethiobiotin synthetase: bioD.
3-Hydroxypimeloyl-CoA <=> 3-Oxopimeloyl-CoA. 3-Hydroxypimeloyl-CoA + NAD+ <=> 3-Oxopimeloyl-CoA + NADH + H+ (R05305, EC 1.1.1.35). Catalysed by 3-hydroxyacyl-CoA dehydrogenase: IC614_12195.
Biotin <=> Biotinyl-5'-AMP. ATP + Biotin <=> Diphosphate + Biotinyl-5'-AMP (R01074, EC 6.3.4.15). Catalysed by BirA family transcriptional regulator, biotin operon repressor / biotin---[acetyl-CoA-carboxylase] ligase: IC614_02630.
Biotinyl-5'-AMP <=> Holo-[carboxylase]. Biotinyl-5'-AMP + Apo-[carboxylase] <=> AMP + Holo-[carboxylase] (R05145, EC 6.3.4.15). Catalysed by BirA family transcriptional regulator, biotin operon repressor / biotin---[acetyl-CoA-carboxylase] ligase: IC614_02630.
HCO3- <=> CO2. HCO3- + H+ <=> CO2 + H2O (R10092, EC 4.2.1.1). Catalysed by carbonic anhydrase: IC614_03575.
Maltose <=> D-Glucose. Maltose + H2O <=> 2 D-Glucose (R00028, EC 3.2.1.20). Catalysed by alpha-glucosidase: IC614_06235, IC614_06245, IC614_11495.
Tetrahydrobiopterin <=> 7,8-Dihydrobiopterin. Tetrahydrobiopterin + NADP+ <=> 7,8-Dihydrobiopterin + NADPH + H+ (R11765, EC 1.5.1.3). Catalysed by dihydrofolate reductase: IC614_12020.
Naringenin <=> Naringenin 7-O-beta-D-glucoside. Naringenin 7-O-beta-D-glucoside + H2O <=> Naringenin + beta-D-Glucose (R13081, EC 3.2.1.21). Catalysed by beta-glucosidase: IC614_08330.
(S)-4-Hydroxymandelonitrile <=> Dhurrin. Dhurrin + H2O <=> (S)-4-Hydroxymandelonitrile + beta-D-Glucose (R10035, EC 3.2.1.21). Catalysed by beta-glucosidase: IC614_08330.
S-(Hydroxymethyl)glutathione <=> S-Formylglutathione. S-(Hydroxymethyl)glutathione + NAD+ <=> S-Formylglutathione + NADH + H+ (R06983, EC 1.1.1.284). Catalysed by S-(hydroxymethyl)glutathione dehydrogenase / alcohol dehydrogenase: IC614_06040.
S-Formylglutathione <=> Formate. S-Formylglutathione + H2O <=> Formate + Glutathione (R00527, EC 3.1.2.12). Catalysed by S-formylglutathione hydrolase: fghA (IC614_06030).
Propanoate <=> Propanoyl-CoA. ATP + Propanoate + CoA <=> AMP + Diphosphate + Propanoyl-CoA (R00925, EC 6.2.1.1). Catalysed by acetyl-CoA synthetase: acs.
D-Tagatose 6-phosphate <=> D-Tagatose 1,6-bisphosphate. D-Tagatose 6-phosphate + ATP <=> D-Tagatose 1,6-bisphosphate + ADP (R03236, EC 2.7.1.11). Catalysed by ATP-dependent phosphofructokinase / diphosphate-dependent phosphofructokinase: IC614_09470.
myo-Inositol 4-phosphate <=> myo-Inositol. myo-Inositol 4-phosphate + H2O <=> myo-Inositol + Orthophosphate (R01186, EC 3.1.3.25). Catalysed by myo-inositol-1(or 4)-monophosphatase: IC614_02540.
Agmatine <=> N-Carbamoylputrescine. Agmatine + H2O <=> N-Carbamoylputrescine + Ammonia (R01416, EC 3.5.3.12). Catalysed by agmatine deiminase: IC614_02200.
N-Carbamoylputrescine <=> Putrescine. N-Carbamoylputrescine + H2O <=> Putrescine + CO2 + Ammonia (R01152, EC 3.5.1.53). Catalysed by N-carbamoylputrescine amidase: aguB (IC614_02195).
4-Aminobutyraldehyde <=> 4-Aminobutanoate. 4-Aminobutyraldehyde + NADP+ + H2O <=> 4-Aminobutanoate + NADPH + H+ (R01986, EC 1.2.1.3). Catalysed by aldehyde dehydrogenase (NAD+): IC614_08030.
4-Aminobutyraldehyde <=> 4-Aminobutanoate. 4-Aminobutyraldehyde + NAD+ + H2O <=> 4-Aminobutanoate + NADH + H+ (R02549, EC 1.2.1.3). Catalysed by aldehyde dehydrogenase (NAD+): IC614_08030.
5-Hydroxy-N-formylkynurenine <=> 5-Hydroxykynurenine. 5-Hydroxy-N-formylkynurenine + H2O <=> 5-Hydroxykynurenine + Formate (R04911, EC 3.5.1.9). Catalysed by arylformamidase: kynB.
3,4-Dihydroxymandelaldehyde <=> 3,4-Dihydroxyphenylethyleneglycol. 3,4-Dihydroxyphenylethyleneglycol + NAD+ <=> 3,4-Dihydroxymandelaldehyde + NADH + H+ (R04880, EC 1.1.1.1). Catalysed by S-(hydroxymethyl)glutathione dehydrogenase / alcohol dehydrogenase: IC614_06040; alcohol dehydrogenase, propanol-preferring: IC614_11740.
L-Glutamate 5-semialdehyde <=> L-Glutamate. L-Glutamate 5-semialdehyde + NAD+ + H2O <=> L-Glutamate + NADH + H+ (R00245, EC 1.2.1.88). Catalysed by RHH-type transcriptional regulator, proline utilization regulon repressor / proline dehydrogenase / delta 1-pyrroline-5-carboxylate dehydrogenase: putA.
3'-Phosphoadenylyl sulfate <=> Adenylyl sulfate. 3'-Phosphoadenylyl sulfate + H2O <=> Adenylyl sulfate + Orthophosphate (R00508, EC 3.1.3.7). Catalysed by 3'(2'), 5'-bisphosphate nucleotidase: cysQ (IC614_06025).
D-Galactose <=> D-Galactono-1,4-lactone. D-Galactose + NAD+ <=> D-Galactono-1,4-lactone + NADH + H+ (R01094, EC 1.1.1.48). Catalysed by D-galactose 1-dehydrogenase: IC614_08275.
D-Galactose <=> D-Galactono-1,4-lactone. D-Galactose + NADP+ <=> D-Galactono-1,4-lactone + NADPH + H+ (R01097, EC 1.1.1.48). Catalysed by D-galactose 1-dehydrogenase: IC614_08275.
UDP-L-arabinose <=> UDP-L-arabinofuranose (R09009, EC 5.4.99.9). Catalysed by UDP-galactopyranose mutase: glf.
sn-Glycerol 3-phosphate <=> Glycerone phosphate. sn-Glycerol 3-phosphate + NAD+ <=> Glycerone phosphate + NADH + H+ (R00842, EC 1.1.1.94). Catalysed by glycerol-3-phosphate dehydrogenase (NAD(P)+): IC614_09200.
sn-Glycerol 3-phosphate <=> Glycerone phosphate. sn-Glycerol 3-phosphate + NADP+ <=> Glycerone phosphate + NADPH + H+ (R00844, EC 1.1.1.94). Catalysed by glycerol-3-phosphate dehydrogenase (NAD(P)+): IC614_09200.
sn-Glycerol 3-phosphate <=> Glycerol. ATP + Glycerol <=> ADP + sn-Glycerol 3-phosphate (R00847, EC 2.7.1.30). Catalysed by glycerol kinase: glpK (IC614_05515).
sn-Glycerol 3-phosphate <=> Glycerone phosphate. sn-Glycerol 3-phosphate + FAD <=> Glycerone phosphate + FADH2 (R00848, EC 1.1.5.3). Catalysed by glycerol-3-phosphate dehydrogenase: IC614_05520.
sn-Glycerol 3-phosphate <=> 1-Acyl-sn-glycerol 3-phosphate. Acyl phosphate + sn-Glycerol 3-phosphate <=> 1-Acyl-sn-glycerol 3-phosphate + Orthophosphate (R12241, EC 2.3.1.275). Catalysed by acyl phosphate:glycerol-3-phosphate acyltransferase: plsY (IC614_02260).
CDP-diacylglycerol <=> Phosphatidylglycerophosphate. CDP-diacylglycerol + sn-Glycerol 3-phosphate <=> CMP + Phosphatidylglycerophosphate (R01801, EC 2.7.8.5). Catalysed by CDP-diacylglycerol---glycerol-3-phosphate 3-phosphatidyltransferase: pgsA (IC614_00925).
Cardiolipin <=> Phosphatidylglycerol. 2 Phosphatidylglycerol <=> Cardiolipin + Glycerol (R07390, EC 2.7.8.-). Catalysed by cardiolipin synthase A/B: IC614_10265.
D-Glucose 6-phosphate <=> D-Glucose. ATP + D-Glucose <=> ADP + D-Glucose 6-phosphate (R00299, EC 2.7.1.2). Catalysed by glucokinase: glk.
D-Glucose 6-phosphate <=> D-Fructose 6-phosphate (R00771, EC 5.3.1.9). Catalysed by glucose-6-phosphate isomerase: pgi.
Glutathione <=> Cys-Gly. Glutathione + H2O <=> Cys-Gly + L-Glutamate (R00494, EC 3.4.19.13). Catalysed by gamma-glutamyltranspeptidase / glutathione hydrolase: ggt (IC614_10000).
Cys-Gly <=> Glycine + L-Cysteine. Cys-Gly + H2O <=> L-Cysteine + Glycine (R00899, EC 3.4.11.1, 3.4.11.2). Catalysed by leucyl aminopeptidase: IC614_03410, IC614_04975; aminopeptidase N: pepN (IC614_07845).
Glutathione <=> (5-L-Glutamyl)-L-amino acid. Glutathione + L-Amino acid <=> Cys-Gly + (5-L-Glutamyl)-L-amino acid (R01262, EC 2.3.2.2). Catalysed by gamma-glutamyltranspeptidase / glutathione hydrolase: ggt.
Glutathione <=> R-S-Glutathione. RX + Glutathione <=> Halide + R-S-Glutathione (R03522, EC 2.5.1.18). Catalysed by glutathione S-transferase: IC614_02385, IC614_03840, IC614_05685, IC614_08880, IC614_11650.
R-S-Glutathione <=> R-S-Cysteinylglycine. R-S-Glutathione + H2O <=> R-S-Cysteinylglycine + L-Glutamate (R03916, EC 2.3.2.2). Catalysed by gamma-glutamyltranspeptidase / glutathione hydrolase: ggt.
R-S-Cysteinylglycine <=> S-Substituted L-cysteine. R-S-Cysteinylglycine + H2O <=> S-Substituted L-cysteine + Glycine (R04951, EC 3.4.11.1, 3.4.11.2). Catalysed by leucyl aminopeptidase: IC614_03410, IC614_04975; aminopeptidase N: pepN.
Glutathione disulfide <=> Glutathione. 2 Glutathione + NADP+ <=> Glutathione disulfide + NADPH + H+ (R00115, EC 1.8.1.7). Catalysed by glutathione reductase (NADPH): gorA (IC614_06055).
Glutathione disulfide <=> Glutathione. 2 Glutathione + ROOH <=> Glutathione disulfide + H2O + ROH (R12578, EC 1.11.1.27). Catalysed by glutaredoxin/glutathione-dependent peroxiredoxin: IC614_04140.
Nitroalkane <=> Nitrite. Ethylnitronate + Oxygen + Reduced FMN <=> Acetaldehyde + Nitrite + FMN + H2O (R00025, EC 1.13.12.16). Catalysed by nitronate monooxygenase: IC614_02035.
4-Hydroxy-2-oxoglutarate <=> Glyoxylate. 4-Hydroxy-2-oxoglutarate <=> Pyruvate + Glyoxylate (R00470, EC 4.1.3.42). Catalysed by 2-dehydro-3-deoxyphosphogluconate aldolase / (4S)-4-hydroxy-2-oxoglutarate aldolase: eda.
L-Asparagine <=> L-Aspartate. L-Asparagine + H2O <=> L-Aspartate + Ammonia (R00485, EC 3.5.1.1). Catalysed by L-asparaginase / beta-aspartyl-peptidase: IC614_10455.
ITP <=> IMP. ITP + H2O <=> IMP + Diphosphate (R00720, EC 3.6.1.66). Catalysed by XTP/dITP diphosphohydrolase: rdgB; nucleoside triphosphate diphosphatase: mazG.
ITP <=> IDP. ATP + IDP <=> ADP + ITP (R00722, EC 2.7.4.6). Catalysed by nucleoside-diphosphate kinase: ndk.
Ethanol <=> Acetaldehyde. Ethanol + NADP+ <=> Acetaldehyde + NADPH + H+ (R00746, EC 1.1.1.2). Catalysed by alcohol dehydrogenase (NADP+): IC614_06015.
Ethanol <=> Acetaldehyde. Ethanol + NAD+ <=> Acetaldehyde + NADH + H+ (R00754, EC 1.1.1.1). Catalysed by S-(hydroxymethyl)glutathione dehydrogenase / alcohol dehydrogenase: IC614_06040; alcohol dehydrogenase, propanol-preferring: IC614_11740.
ADP-ribose <=> D-Ribose 5-phosphate. ADP-ribose + H2O <=> AMP + D-Ribose 5-phosphate (R01054, EC 3.6.1.13, 3.6.1.-). Catalysed by ADP-ribose diphosphatase: IC614_10730.
Acyl-[acyl-carrier protein] <=> trans-2,3-Dehydroacyl-[acyl-carrier protein]. Acyl-[acyl-carrier protein] + NADP+ <=> trans-2,3-Dehydroacyl-[acyl-carrier protein] + NADPH + H+ (R01404, EC 1.3.1.10). Catalysed by enoyl-[acyl-carrier protein] reductase I: fabI.
D-Xylonolactone <=> D-Xylonate. D-Xylonolactone + H2O <=> D-Xylonate (R02427, EC 3.1.1.110). Catalysed by xylono-1,5-lactonase: IC614_08285.
Cob(I)alamin <=> Cobamide coenzyme. ATP + Cob(I)alamin <=> Triphosphate + Cobamide coenzyme (R01492, EC 2.5.1.17). Catalysed by cob(I)alamin adenosyltransferase: IC614_09835.
Deoxycytidine <=> dCMP. dCMP + H2O <=> Deoxycytidine + Orthophosphate (R01664, EC 3.1.3.5). Catalysed by 5'-nucleotidase: IC614_04865; 5'/3'-nucleotidase: surE.
Pyridoxal <=> Pyridoxamine. Pyridoxamine + H2O + Oxygen <=> Pyridoxal + Ammonia + Hydrogen peroxide (R01710, EC 1.4.3.5). Catalysed by pyridoxamine 5'-phosphate oxidase: pdxH.
Pyridoxal <=> Pyridoxine. Pyridoxine + Oxygen <=> Pyridoxal + Hydrogen peroxide (R01711, EC 1.4.3.5). Catalysed by pyridoxamine 5'-phosphate oxidase: pdxH.
(R)-S-Lactoylglutathione <=> (R)-Lactate. (R)-S-Lactoylglutathione + H2O <=> Glutathione + (R)-Lactate (R01736, EC 3.1.2.6). Catalysed by hydroxyacylglutathione hydrolase: IC614_09585, gloB (IC614_10015).
Imidazole-4-acetaldehyde <=> Imidazole-4-acetate. Imidazole-4-acetaldehyde + NAD+ + H2O <=> Imidazole-4-acetate + NADH + H+ (R04065, EC 1.2.1.3). Catalysed by aldehyde dehydrogenase (NAD+): IC614_08030.
Nicotinamide-beta-riboside <=> Nicotinamide D-ribonucleotide. Nicotinamide D-ribonucleotide + H2O <=> Nicotinamide-beta-riboside + Orthophosphate (R02323, EC 3.1.3.5). Catalysed by 5'-nucleotidase: IC614_04865; 5'/3'-nucleotidase: surE.
Nicotinamide D-ribonucleotide <=> NAD+. NAD+ + H2O <=> AMP + Nicotinamide D-ribonucleotide (R00103, EC 3.6.1.22, 3.6.1.9). Catalysed by NAD+ diphosphatase: nudC; nucleoside triphosphate diphosphatase: mazG.
Nicotinamide D-ribonucleotide <=> NAD+. ATP + Nicotinamide D-ribonucleotide <=> Diphosphate + NAD+ (R00137, EC 2.7.7.18). Catalysed by nicotinate-nucleotide adenylyltransferase: IC614_07400.
Nicotinamide D-ribonucleotide <=> Nicotinate D-ribonucleotide. Nicotinamide D-ribonucleotide + H2O <=> Nicotinate D-ribonucleotide + Ammonia (R02322, EC 3.5.1.42). Catalysed by nicotinamide-nucleotide amidase: IC614_03595, IC614_08635.
2-Dehydro-3-deoxy-L-rhamnonate <=> 2,4-Diketo-3-deoxy-L-fuconate. 2-Dehydro-3-deoxy-L-rhamnonate + NAD+ <=> 2,4-Diketo-3-deoxy-L-fuconate + NADH + H+ (R11339, EC 1.1.1.401). Catalysed by 2-dehydro-3-deoxy-L-rhamnonate dehydrogenase (NAD+): IC614_07240.
Deoxycytidine <=> Deoxyuridine. Deoxycytidine + H2O <=> Deoxyuridine + Ammonia (R02485, EC 3.5.4.5). Catalysed by cytidine deaminase: IC614_08140.
Deoxyuridine <=> dUMP. ATP + Deoxyuridine <=> ADP + dUMP (R02099, EC 2.7.1.21). Catalysed by thymidine kinase: IC614_10680.
Deoxyuridine <=> dUMP. dUMP + H2O <=> Deoxyuridine + Orthophosphate (R02102, EC 3.1.3.5). Catalysed by 5'-nucleotidase: IC614_04865; 5'/3'-nucleotidase: surE.
(R)-S-Lactoylglutathione <=> Methylglyoxal. (R)-S-Lactoylglutathione <=> Glutathione + Methylglyoxal (R02530, EC 4.4.1.5). Catalysed by lactoylglutathione lyase: IC614_10020.
beta-D-Fructose 6-phosphate <=> alpha-D-Glucose 6-phosphate. alpha-D-Glucose 6-phosphate <=> beta-D-Fructose 6-phosphate (R02740, EC 5.3.1.9). Catalysed by glucose-6-phosphate isomerase: pgi.
3-Oxoacyl-[acyl-carrier protein] <=> (3R)-3-Hydroxyacyl-[acyl-carrier protein]. (3R)-3-Hydroxyacyl-[acyl-carrier protein] + NADP+ <=> 3-Oxoacyl-[acyl-carrier protein] + NADPH + H+ (R02767, EC 1.1.1.100). Catalysed by 3-oxoacyl-[acyl-carrier protein] reductase: fabG.
(3R)-3-Hydroxyacyl-[acyl-carrier protein] <=> trans-2,3-Dehydroacyl-[acyl-carrier protein]. (3R)-3-Hydroxyacyl-[acyl-carrier protein] <=> trans-2,3-Dehydroacyl-[acyl-carrier protein] + H2O (R10208, EC 4.2.1.59). Catalysed by 3-hydroxyacyl-[acyl-carrier-protein] dehydratase: fabZ.
UDP-N-acetylmuramoyl-L-alanine <=> UDP-N-acetylmuramoyl-L-alanyl-D-glutamate. ATP + UDP-N-acetylmuramoyl-L-alanine + D-Glutamate <=> ADP + Orthophosphate + UDP-N-acetylmuramoyl-L-alanyl-D-glutamate (R02783, EC 6.3.2.9). Catalysed by UDP-N-acetylmuramoylalanine--D-glutamate ligase: murD (IC614_06680).
UDP-N-acetylmuramoyl-L-alanyl-gamma-D-glutamyl-L-lysine <=> UDPMurNAc(oyl-L-Ala-D-gamma-Glu-L-Lys-D-Ala-D-Ala). ATP + UDP-N-acetylmuramoyl-L-alanyl-gamma-D-glutamyl-L-lysine + D-Alanyl-D-alanine <=> ADP + Orthophosphate + UDPMurNAc(oyl-L-Ala-D-gamma-Glu-L-Lys-D-Ala-D-Ala) (R04573, EC 6.3.2.10). Catalysed by UDP-N-acetylmuramoyl-tripeptide--D-alanyl-D-alanine ligase: IC614_06690.
UDPMurNAc(oyl-L-Ala-D-gamma-Glu-L-Lys-D-Ala-D-Ala) <=> MurAc(oyl-L-Ala-D-gamma-Glu-L-Lys-D-Ala-D-Ala)-diphospho-undecaprenol. UDPMurNAc(oyl-L-Ala-D-gamma-Glu-L-Lys-D-Ala-D-Ala) + di-trans,poly-cis-Undecaprenyl phosphate <=> UMP + MurAc(oyl-L-Ala-D-gamma-Glu-L-Lys-D-Ala-D-Ala)-diphospho-undecaprenol (R05629, EC 2.7.8.13). Catalysed by phospho-N-acetylmuramoyl-pentapeptide-transferase: IC614_06685.
MurAc(oyl-L-Ala-D-gamma-Glu-L-Lys-D-Ala-D-Ala)-diphospho-undecaprenol <=> Undecaprenyl-diphospho-N-acetylmuramoyl-(N-acetylglucosamine)-L-alanyl-gamma-D-glutamyl-L-lysyl-D-alanyl-D-alanine. MurAc(oyl-L-Ala-D-gamma-Glu-L-Lys-D-Ala-D-Ala)-diphospho-undecaprenol + UDP-N-acetyl-alpha-D-glucosamine <=> Undecaprenyl-diphospho-N-acetylmuramoyl-(N-acetylglucosamine)-L-alanyl-gamma-D-glutamyl-L-lysyl-D-alanyl-D-alanine + UDP (R05662, EC 2.4.1.227). Catalysed by UDP-N-acetylglucosamine--N-acetylmuramyl-(pentapeptide) pyrophosphoryl-undecaprenol N-acetylglucosamine transferase: murG.
XTP <=> Xanthosine 5'-phosphate. XTP + H2O <=> Xanthosine 5'-phosphate + Diphosphate (R02720, EC 3.6.1.66). Catalysed by XTP/dITP diphosphohydrolase: rdgB.
Pantetheine <=> Pantetheine 4'-phosphate. ATP + Pantetheine <=> ADP + Pantetheine 4'-phosphate (R02971, EC 2.7.1.33). Catalysed by type III pantothenate kinase: IC614_02640.
UDP-N-acetylmuramoyl-L-alanine <=> UDP-N-acetylmuramate. ATP + UDP-N-acetylmuramate + L-Alanine <=> ADP + Orthophosphate + UDP-N-acetylmuramoyl-L-alanine (R03193, EC 6.3.2.8). Catalysed by UDP-N-acetylmuramate--alanine ligase: IC614_06665, IC614_07695.
4-Trimethylammoniobutanal <=> 4-Trimethylammoniobutanoate. 4-Trimethylammoniobutanal + NAD+ + H2O <=> 4-Trimethylammoniobutanoate + NADH + H+ (R03283, EC 1.2.1.3). Catalysed by aldehyde dehydrogenase (NAD+): IC614_08030.
3'-AMP <=> Adenosine. 3'-AMP + H2O <=> Adenosine + Orthophosphate (R01562, EC 3.1.3.6). Catalysed by 5'/3'-nucleotidase: surE.
3'-UMP <=> Uridine. 3'-UMP + H2O <=> Uridine + Orthophosphate (R01877, EC 3.1.3.6). Catalysed by 5'/3'-nucleotidase: surE.
Carbamate <=> Carbamoyl phosphate. ATP + Carbamate <=> ADP + Carbamoyl phosphate (R01395, EC 6.3.5.5). Catalysed by carbamoyl-phosphate synthase large subunit: carB; carbamoyl-phosphate synthase small subunit: carA.
D-Allose 6-phosphate <=> D-Allulose 6-phosphate (R09030, EC 5.3.1.6). Catalysed by ribose 5-phosphate isomerase B: rpiB.
L-Selenocysteine <=> L-Alanine + Hydrogen selenide. L-Selenocysteine + Reduced acceptor <=> Hydrogen selenide + L-Alanine + Acceptor (R03599, EC 4.4.1.16). Catalysed by cysteine desulfurase / selenocysteine lyase: IC614_09960.
Glutaminyl-tRNA <=> L-Glutamyl-tRNA(Gln). Glutaminyl-tRNA + L-Glutamate + Orthophosphate + ADP <=> L-Glutamyl-tRNA(Gln) + L-Glutamine + ATP + H2O (R03905, EC 6.3.5.7). Catalysed by aspartyl-tRNA(Asn)/glutamyl-tRNA(Gln) amidotransferase subunit A: gatA (IC614_02755); aspartyl-tRNA(Asn)/glutamyl-tRNA(Gln) amidotransferase subunit B: gatB (IC614_02765); aspartyl-tRNA(Asn)/glutamyl-tRNA(Gln) amidotransferase subunit C: gatC (IC614_02750).
3'-CMP <=> Cytidine. 3'-CMP + H2O <=> Cytidine + Orthophosphate (R02370, EC 3.1.3.6). Catalysed by 5'/3'-nucleotidase: surE.
3-Hydroxyisovaleryl-CoA <=> 3-Methylcrotonyl-CoA. 3-Hydroxyisovaleryl-CoA <=> 3-Methylcrotonyl-CoA + H2O (R04137, EC 4.2.1.17). Catalysed by enoyl-CoA hydratase: IC614_05500.
(2S,3S)-3-Hydroxy-2-methylbutanoyl-CoA <=> 2-Methylbut-2-enoyl-CoA. (2S,3S)-3-Hydroxy-2-methylbutanoyl-CoA <=> 2-Methylbut-2-enoyl-CoA + H2O (R04204, EC 4.2.1.17). Catalysed by enoyl-CoA hydratase: IC614_05500.
2-Methylbut-2-enoyl-CoA <=> (S)-2-Methylbutanoyl-CoA. (S)-2-Methylbutanoyl-CoA + Acceptor <=> 2-Methylbut-2-enoyl-CoA + Reduced acceptor (R03172, EC 1.3.8.7). Catalysed by acyl-CoA dehydrogenase: IC614_12210, IC614_12215.
Phenylpropanoate <=> cis-3-(Carboxy-ethyl)-3,5-cyclo-hexadiene-1,2-diol. Phenylpropanoate + Oxygen + NADH + H+ <=> cis-3-(Carboxy-ethyl)-3,5-cyclo-hexadiene-1,2-diol + NAD+ (R06782, EC 1.14.12.19). Catalysed by 3-phenylpropionate/trans-cinnamate dioxygenase ferredoxin reductase component: IC614_10625.
5-Hydroxyindoleacetaldehyde <=> 5-Hydroxyindoleacetate. 5-Hydroxyindoleacetaldehyde + NAD+ + H2O <=> 5-Hydroxyindoleacetate + H+ + NADH (R04903, EC 1.2.1.3). Catalysed by aldehyde dehydrogenase (NAD+): IC614_08030.
L-Selenocystathionine <=> Selenohomocysteine. L-Selenocystathionine + H2O <=> Selenohomocysteine + Ammonia + Pyruvate (R04941, EC 4.4.1.13). Catalysed by cysteine-S-conjugate beta-lyase: metC.
Selenohomocysteine <=> L-Selenomethionine. Selenohomocysteine + 5-Methyltetrahydropteroyltri-L-glutamate <=> L-Selenomethionine + Tetrahydropteroyltri-L-glutamate (R09365, EC 2.1.1.13). Catalysed by 5-methyltetrahydrofolate--homocysteine methyltransferase: metH, IC614_07115.
L-Selenomethionine <=> Methaneselenol. L-Selenomethionine + H2O <=> Methaneselenol + Ammonia + 2-Oxobutanoate (R04770, EC 4.4.1.11). Catalysed by methionine-gamma-lyase: IC614_07815.
L-Selenomethionine <=> Selenomethionyl-tRNA(Met). ATP + L-Selenomethionine + tRNA(Met) <=> AMP + Diphosphate + Selenomethionyl-tRNA(Met) (R04773, EC 6.1.1.10). Catalysed by methionyl-tRNA synthetase: IC614_03655.
Guanosine 3'-phosphate <=> Guanosine. Guanosine 3'-phosphate + H2O <=> Guanosine + Orthophosphate (R02148, EC 3.1.3.6). Catalysed by 5'/3'-nucleotidase: surE.
trans-3-Chloroacrylic acid <=> trans-3-Chloroallyl aldehyde. trans-3-Chloroallyl aldehyde + H2O <=> trans-3-Chloroacrylic acid + 2 H+ (R05237, EC 1.2.1.3). Catalysed by aldehyde dehydrogenase (NAD+): IC614_08030.
trans-3-Chloroallyl aldehyde <=> trans-3-Chloro-2-propene-1-ol. trans-3-Chloro-2-propene-1-ol + NAD+ <=> trans-3-Chloroallyl aldehyde + NADH + H+ (R05233, EC 1.1.1.1). Catalysed by S-(hydroxymethyl)glutathione dehydrogenase / alcohol dehydrogenase: IC614_06040; alcohol dehydrogenase, propanol-preferring: IC614_11740.
cis-3-Chloroacrylic acid <=> cis-3-Chloroallyl aldehyde. cis-3-Chloroallyl aldehyde + H2O <=> cis-3-Chloroacrylic acid + 2 H+ (R05238, EC 1.2.1.3). Catalysed by aldehyde dehydrogenase (NAD+): IC614_08030.
cis-3-Chloroallyl aldehyde <=> cis-3-Chloro-2-propene-1-ol. cis-3-Chloro-2-propene-1-ol + NAD+ <=> cis-3-Chloroallyl aldehyde + NADH + H+ (R05234, EC 1.1.1.1). Catalysed by S-(hydroxymethyl)glutathione dehydrogenase / alcohol dehydrogenase: IC614_06040; alcohol dehydrogenase, propanol-preferring: IC614_11740.
Chloroacetic acid <=> Chloroacetaldehyde. Chloroacetaldehyde + NAD+ + H2O <=> Chloroacetic acid + NADH + H+ (R05286, EC 1.2.1.3). Catalysed by aldehyde dehydrogenase (NAD+): IC614_08030.
cis-2-Chloro-4-carboxymethylenebut-2-en-1,4-olide <=> 2-Chloromaleylacetate. cis-2-Chloro-4-carboxymethylenebut-2-en-1,4-olide + H2O <=> 2-Chloromaleylacetate (R05511, EC 3.1.1.45). Catalysed by carboxymethylenebutenolidase: IC614_05690.
L-Allothreonine <=> Glycine. L-Allothreonine <=> Glycine + Acetaldehyde (R06171, EC 4.1.2.48). Catalysed by threonine aldolase: IC614_07855.
4-Fluoromuconolactone <=> 2-Maleylacetate. 4-Fluoromuconolactone + H2O <=> 2-Maleylacetate + Hydrofluoric acid (R08121, EC 3.1.1.45). Catalysed by carboxymethylenebutenolidase: IC614_05690.
Linamarin <=> Acetone cyanohydrin. Linamarin + H2O <=> Acetone cyanohydrin + beta-D-Glucose (R10040, EC 3.2.1.21). Catalysed by beta-glucosidase: IC614_08330.
(S)-2-Aminobutanoate <=> 2-Oxobutanoate. (S)-2-Aminobutanoate + 2-Oxoglutarate <=> 2-Oxobutanoate + L-Glutamate (R10991, EC 2.6.1.42). Catalysed by branched-chain amino acid aminotransferase: IC614_00390.
(S)-2-Aminobutanoate <=> gamma-L-Glutamyl-L-2-aminobutyrate. ATP + L-Glutamate + (S)-2-Aminobutanoate <=> ADP + Orthophosphate + gamma-L-Glutamyl-L-2-aminobutyrate (R10993, EC 6.3.2.2). Catalysed by glutamate---cysteine ligase: IC614_11900.
gamma-L-Glutamyl-L-2-aminobutyrate <=> Ophthalmate. ATP + gamma-L-Glutamyl-L-2-aminobutyrate + Glycine <=> ADP + Orthophosphate + Ophthalmate (R10994, EC 6.3.2.3). Catalysed by glutathione synthase: gshB.
Acyl-[acyl-carrier protein] <=> Acyl phosphate. Acyl-[acyl-carrier protein] + Orthophosphate <=> Acyl phosphate + Acyl-carrier protein (R12240, EC 2.3.1.274). Catalysed by phosphate acyltransferase: plsX (IC614_08075).
Daidzin <=> Daidzein. Daidzin + H2O <=> Daidzein + beta-D-Glucose (R13051, EC 3.2.1.21). Catalysed by beta-glucosidase: IC614_08330.
Acyl-[acyl-carrier protein] + Malonyl-[acyl-carrier protein] <=> 3-Oxoacyl-[acyl-carrier protein] + CO2 + Acyl-carrier protein (R02768, EC 2.3.1.179). Catalysed by 3-oxoacyl-[acyl-carrier-protein] synthase II: fabF.

## Other genes on the map
petA (IC614_05210): ubiquinol-cytochrome c reductase iron-sulfur subunit [K00411; EC 7.1.1.8]
IC614_05205: cytochrome b/b6 [K00412]
IC614_05200: cytochrome c1 [K00413]
IC614_01335: F0F1 ATP synthase subunit A [K02108]
IC614_01345: ATPase [K02109]
IC614_01350: F0F1 ATP synthase subunit B [K02109]
IC614_01340: F0F1 ATP synthase subunit C [K02110]
IC614_01080: F0F1 ATP synthase subunit alpha [K02111; EC 7.1.2.2, 7.2.2.1]
atpD (IC614_01070): F0F1 ATP synthase subunit beta [K02112; EC 7.1.2.2, 7.2.2.1]
IC614_01085: F0F1 ATP synthase subunit delta [K02113]
IC614_01065: ATP synthase F1 subunit epsilon [K02114]
IC614_01075: F0F1 ATP synthase subunit gamma [K02115]
IC614_08535: cytochrome c oxidase assembly protein [K02258]
ctaD (IC614_08545): cytochrome c oxidase subunit I [K02274; EC 7.1.1.9]
coxB (IC614_08550): cytochrome c oxidase subunit II [K02275; EC 7.1.1.9]
IC614_08530: cytochrome c oxidase subunit 3 [K02276; EC 7.1.1.9]
IC614_06700: penicillin-binding protein 2 [K03587; EC 3.4.16.4]
mtgA (IC614_04380): monofunctional biosynthetic peptidoglycan transglycosylase [K03814; EC 2.4.99.28]
IC614_09460: PBP1A family penicillin-binding protein [K05366; EC 2.4.99.28, 3.4.16.4]
IC614_12045: PBP1A family penicillin-binding protein [K05366; EC 2.4.99.28, 3.4.16.4]
mrdA (IC614_02170): penicillin-binding protein 2 [K05515; EC 3.4.16.4]
IC614_03670: D-alanyl-D-alanine carboxypeptidase [K07258; EC 3.4.16.4]
IC614_10860: cytochrome c family protein [K08738]

The pathway described above: Metabolic pathways - Allosphingosinicella flava
KEGG pathway sflv01100

## Modules complete in this genome
Serine biosynthesis, glycerate-3P => serine (M00020)
Cysteine biosynthesis, serine => cysteine (M00021)
Shikimate pathway, phosphoenolpyruvate + erythrose-4P => chorismate (M00022)
Tryptophan biosynthesis, chorismate => tryptophan (M00023)
Ornithine biosynthesis, glutamate => ornithine (M00028)
De novo purine biosynthesis, PRPP + glutamine => IMP (M00048)
Adenine ribonucleotide biosynthesis, IMP => ADP,ATP (M00049)
Guanine ribonucleotide biosynthesis, IMP => GDP,GTP (M00050)
Pyrimidine ribonucleotide biosynthesis, UMP => UDP/UTP,CDP/CTP (M00052)
Deoxyribonucleotide biosynthesis, ADP/GDP/CDP/UDP => dATP/dGTP/dCTP/dUTP (M00053)
beta-Oxidation, acyl-CoA synthesis (M00086)
Tyrosine degradation, tyrosine => homogentisate (M00044)
Histidine degradation, histidine => N-formiminoglutamate => glutamate (M00045)
NADH:quinone oxidoreductase, prokaryotes (M00144)
Succinate dehydrogenase, prokaryotes (M00149)
Citrate cycle, first carbon oxidation, oxaloacetate => 2-oxoglutarate (M00010)
Citrate cycle, second carbon oxidation, 2-oxoglutarate => oxaloacetate (M00011)
Glycolysis, core module involving three-carbon compounds (M00002)
Gluconeogenesis, oxaloacetate => fructose-6P (M00003)
PRPP biosynthesis, ribose-5P => PRPP (M00005)
Glycolysis (Embden-Meyerhof pathway), glucose => pyruvate (M00001)
NAD biosynthesis, aspartate => quinolinate => NAD (M00115)
Glutathione biosynthesis, glutamate => glutathione (M00118)
Pentose phosphate pathway, non-oxidative phase, fructose-6P => ribose-5P (M00007)
Entner-Doudoroff pathway, glucose-6P => glyceraldehyde-3P + pyruvate (M00008)
Citrate cycle (TCA cycle, Krebs cycle) (M00009)
Lysine biosynthesis, succinyl-DAP pathway, aspartate => lysine (M00016)
Coenzyme A biosynthesis, pantothenate => CoA (M00120)
Biotin biosynthesis, pimeloyl-ACP/CoA => biotin (M00123)
Lycopene biosynthesis, geranylgeranyl-PP => lycopene (M00097)
Propanoyl-CoA metabolism, propanoyl-CoA => succinyl-CoA (M00741)
Cytochrome bc1 complex respiratory unit (M00151)
Cytochrome c oxidase, prokaryotes (M00155)
Galactonate degradation, De Ley-Doudoroff pathway, galactonate => glycerate-3P (M00552)
Glycine cleavage system (M00621)
F-type ATPase, prokaryotes and chloroplasts (M00157)
Fatty acid biosynthesis, initiation (M00082)
Fatty acid biosynthesis, elongation (M00083)
Pyruvate oxidation, pyruvate => acetyl-CoA (M00307)
beta-Oxidation (M00087)
Phosphatidylethanolamine (PE) biosynthesis, PA => PS => PE (M00093)
CAM (Crassulacean acid metabolism), light (M00169)
Arginine biosynthesis, ornithine => arginine (M00844)
Lipoic acid biosynthesis, plants and bacteria, octanoyl-ACP => dihydrolipoyl-E2/H (M00881)
Pyrimidine deoxyribonucleotide biosynthesis, UDP => dTTP (M00938)
UDP-L-FucNAc biosynthesis, UDP-GlcNAc => UDP-L-FucNAc (M00923)
Proline degradation, proline => glutamate (M00970)
UDP-GlcNAc biosynthesis, prokaryotes, Fru-6P => UDP-GlcNAc (M00909)
UDP-MurNAc biosynthesis, Fru-6P => UDP-MurNAc (M00995)
UDP-GlcA/GalA biosynthesis, UDP-Glc => UDP-GlcA => UDP-GalA (M00999)
UDP-Galf biosynthesis, UDP-Glc => UDP-Galf (M01004)
Zeaxanthin biosynthesis, lycopene => beta-carotene => zeaxanthin (M01045)

## Related pathways
Glycolysis / Gluconeogenesis; Citrate cycle (TCA cycle); Pentose phosphate pathway; Pentose and glucuronate interconversions; Fructose and mannose metabolism; Galactose metabolism; Ascorbate and aldarate metabolism; Fatty acid biosynthesis; Fatty acid degradation; Ubiquinone and other terpenoid-quinone biosynthesis; Oxidative phosphorylation; Arginine biosynthesis; Purine metabolism; Pyrimidine metabolism; Alanine, aspartate and glutamate metabolism; Glycine, serine and threonine metabolism; Monobactam biosynthesis; Cysteine and methionine metabolism; Valine, leucine and isoleucine degradation; Valine, leucine and isoleucine biosynthesis; Lysine biosynthesis; Lysine degradation; Arginine and proline metabolism; Histidine metabolism; Tyrosine metabolism; Phenylalanine metabolism; Chlorocyclohexane and chlorobenzene degradation; Benzoate degradation; Fluorobenzoate degradation; Tryptophan metabolism; Phenylalanine, tyrosine and tryptophan biosynthesis; beta-Alanine metabolism; Taurine and hypotaurine metabolism; Selenocompound metabolism; Cyanoamino acid metabolism; D-Amino acid metabolism; Glutathione metabolism; Starch and sucrose metabolism; Amino sugar and nucleotide sugar metabolism; Streptomycin biosynthesis; Polyketide sugar unit biosynthesis; Lipopolysaccharide biosynthesis; O-Antigen nucleotide sugar biosynthesis; Exopolysaccharide biosynthesis; Peptidoglycan biosynthesis; Teichoic acid biosynthesis; Glycerolipid metabolism; Inositol phosphate metabolism; Glycerophospholipid metabolism; Pyruvate metabolism; Toluene degradation; Chloroalkane and chloroalkene degradation; Naphthalene degradation; Aminobenzoate degradation; Glyoxylate and dicarboxylate metabolism; Propanoate metabolism; Styrene degradation; Butanoate metabolism; C5-Branched dibasic acid metabolism; One carbon pool by folate; Methane metabolism; Carbon fixation by Calvin cycle; Other carbon fixation pathways; Thiamine metabolism; Riboflavin metabolism; Vitamin B6 metabolism; Nicotinate and nicotinamide metabolism; Pantothenate and CoA biosynthesis; Biotin metabolism; Lipoic acid metabolism; Folate biosynthesis; Porphyrin metabolism; Terpenoid backbone biosynthesis; Carotenoid biosynthesis; Pinene, camphor and geraniol degradation; Nitrogen metabolism; Sulfur metabolism; Degradation of flavonoids; Biosynthesis of various plant secondary metabolites; Biosynthesis of unsaturated fatty acids
